A KEGG organism pathway
Organism: Lactobacillus amylovorus GRL1118 (Prokaryotes > Bacteria > Bacilli > Lactobacillus)
The steps and any description are KEGG's general ones. This genome's genes are matched to them by orthology.

[Reactions]
- 3-Oxohexanoyl-CoA <=> Butanoyl-CoA + Acetyl-CoA. Acetyl-CoA + Butanoyl-CoA <=> CoA + 3-Oxohexanoyl-CoA (R01177, EC 2.3.1.9). Catalysed by acetyl-CoA C-acetyltransferase: LAB52_03095.
- Acetoacetyl-CoA <=> Acetyl-CoA. 2 Acetyl-CoA <=> CoA + Acetoacetyl-CoA (R00238, EC 2.3.1.9). Catalysed by acetyl-CoA C-acetyltransferase: LAB52_03095.
- Primary alcohol <=> Aldehyde. Primary alcohol + NAD+ <=> Aldehyde + NADH + H+ (R00623, EC 1.1.1.1). Catalysed by acetaldehyde dehydrogenase / alcohol dehydrogenase: LAB52_02255.

The pathway described above: Fatty acid degradation - Lactobacillus amylovorus GRL1118
KEGG pathway lay00071
Class: Metabolism > Lipid metabolism
